One subsystem of Path2Models BMID000000142361, a genome-scale metabolic model of Helicobacter pylori 2017: 12 reactions and 13 genes.
The model assigns no subsystems; reactions are grouped by the KEGG pathway of their KEGG reaction, so a group may be only a fragment of its pathway. Arrows are two-way because the pipeline did not curate directions.

- 2 H(+) + heme b ⇌ Fe(2+) + Protoporphyrin in the intracellular. protoheme ferro-lyase (protoporphyrin-forming) (EC 4.99.1.1), encoded by hp2017_0989 or hp2017_1031.
- 4 H(+) + 4 Fe(2+) + dioxygen ⇌ 4 Fe(3+) + 2 H2O in the intracellular. Fe(II):oxygen oxidoreductase (EC 1.16.3.1), encoded by hp2017_0643.
- 4 H(+) + uroporphyrinogen III(8-) ⇌ 4 CO(2) + coproporphyrinogen III(4-) in the intracellular. Uroporphyrinogen-III carboxy-lyase (EC 4.1.1.37), encoded by hp2017_0592.
- 2 CO(2) + 2 5'-deoxyadenosine + protoporphyrinogen(2-) + 2 L-methionine zwitterion ⇌ 2 S-adenosyl-L-methionine + coproporphyrinogen III(4-) in the intracellular. coproporphyrinogen-III:S-adenosyl-L-methionine oxidoreductase(decarboxylating) (EC 1.3.99.22), encoded by hp2017_0655 or hp2017_1180.
- 2 H(+) + dioxygen + coproporphyrinogen III(4-) ⇌ 2 CO(2) + 2 H2O + protoporphyrinogen(2-) in the intracellular. Coproporphyrinogen:oxygen oxidoreductase(decarboxylating) (EC 1.3.3.3), encoded by hp2017_0655 or hp2017_1180.
- 4 H(+) + uroporphyrinogen I ⇌ 4 CO(2) + coproporphyrinogen I in the intracellular. Uroporphyrinogen I carboxy-lyase (EC 4.1.1.37), encoded by hp2017_0592.
- H2O + uroporphyrinogen III(8-) ⇌ preuroporphyrinogen(8-) in the intracellular. Hydroxymethylbilane hydro-lyase(cyclizing) (EC 4.2.1.75), encoded by hp2017_1178.
- H2O + 4 porphobilinogen(1-) ⇌ 4 NH4(+) + preuroporphyrinogen(8-) in the intracellular. porphobilinogen:(4-[2-carboxyethyl]-3-[carboxymethyl]pyrrol-2-yl)methyltransferase (hydrolysing) (EC 2.5.1.61, 4.2.1.24, 4.3.1.8), encoded by hp2017_0244.
- H(+) + 2 H2O + porphobilinogen(1-) ⇌ 2 5-aminolevulinate in the intracellular. 5-aminolevulinate hydro-lyase (adding 5-aminolevulinate and cyclizing; porphobilinogen-forming) (EC 4.2.1.24), encoded by hp2017_0168.
- 5-aminolevulinate ⇌ (S)-4-amino-5-oxopentanoic acid zwitterion in the intracellular. (S)-4-Amino-5-oxopentanoate 4,5-aminomutase (EC 5.4.3.8), encoded by hp2017_0314.
- H(+) + NADPH + L-glutamyl-tRNA(Glu) ⇌ (S)-4-amino-5-oxopentanoic acid zwitterion + NADP(+) + tRNA(Glu) in the intracellular. L-glutamate-semialdehyde: NADP+ oxidoreductase(L-glutamyl-tRNA(Glu)-forming) (EC 1.2.1.70), encoded by hp2017_0246.
- ATP + L-glutamate + tRNA(Glu) ⇌ diphosphate(3-) + AMP + L-glutamyl-tRNA(Glu) in the intracellular. L-glutamate:tRNA(Glu) ligase (AMP-forming) (EC 6.1.1.17, 6.1.1.24), encoded by hp2017_0458 or hp2017_0633.

Subsystem: Porphyrin and chlorophyll metabolism